2702.99 (emmamglass/Gardnerella_Pangenome): Ubiquinone and other terpenoid-quinone biosynthesis
Organism: Gardnerella vaginalis
7 reactions and 4 genes.
The model file names no subsystems; reactions are grouped by the subsystem or pathway that their identifiers have in BiGG, VMH, KEGG or MetaCyc, so a group may be only a fragment of its pathway.
Gene identifiers with a prefix, such as limn:HKT17_03515, appear to be sequence matches in KEGG and can belong to other species.

1. R08774 (rxn15783_c), EC 2.1.1.201
   2-Polyprenyl-6-methoxy-1,4-benzoquinone + S-Adenosyl-L-methionine <=> 2-Polyprenyl-3-methyl-6-methoxy-1,4-benzoquinone + S-Adenosyl-homocysteine + H+  (cytosol)
   Genes: limn:HKT17_03515

2. S-Adenosyl-L-Methione:Demethylmenaquinone Methyltransferase (rxn06831_c), EC 2.1.1.163
   2dmmq7 + S-Adenosyl-L-methionine <=> mql7 + S-Adenosyl-homocysteine + H+  (cytosol)
   Genes: limn:HKT17_03515

3. S-adenosyl-L-methione:demethylmenaquinol methyltransferase (rxn16584_c), EC 2.1.1.163
   Demethylmenaquinol + S-Adenosyl-L-methionine <=> Menaquinol + S-Adenosyl-homocysteine + H+  (cytosol)
   Genes: limn:HKT17_03515

4. rxn03397_c, EC 2.1.1.201
   2-Octaprenyl-6-methoxy-1,4-benzoquinone + S-Adenosyl-L-methionine => 2-Octaprenyl-3-methyl-6-methoxy-1,4-benzoquinone + S-Adenosyl-homocysteine + H+  (cytosol)
   Genes: limn:HKT17_03515

5. rxn04673 (rxn04673_c), EC 2.5.1.-
   1-4-Dihydroxy-2-naphthoate + Phytyl diphosphate => Demethylphylloquinone + CO2 + PPi + 2 H+  (cytosol)
   Genes: gvh:HMPREF9231_0993

6. rxn04674 (rxn04674_c), EC 2.1.1.163
   Demethylphylloquinone + S-Adenosyl-L-methionine => Vitamin K1 + S-Adenosyl-homocysteine + H+  (cytosol)
   Genes: limn:HKT17_03515

7. Tyrosine Transaminase (rxn37937_c), EC 2.6.1.1, 2.6.1.5, 2.6.1.57
   2-Oxoglutarate + L-Tyrosine <=> L-Glutamate + p-hydroxyphenylpyruvate  (cytosol)
   Genes: gvg:HMPREF0421_20325 or gvh:HMPREF9231_0222